Peroxisome - Bacillus spizizenii TU-B-10
KEGG pathway bst04146
Organism: Bacillus spizizenii TU-B-10 (Prokaryotes > Bacteria > Bacilli > Bacillus)
Projected from a reference pathway through KEGG orthologs, so not all of it need apply to this organism.
Class: Cellular Processes > Transport and catabolism

Genes:
* GYO_1325: long-chain-fatty-acid--CoA ligase [K01897; EC 6.2.1.3]
* GYO_3103: long-chain-fatty-acid--CoA ligase [K01897; EC 6.2.1.3]
* icd (GYO_3165): isocitrate dehydrogenase, NADP-dependent [K00031; EC 1.1.1.42]
* yngG (GYO_2191): putative hydroxymethylglutaryl-CoA lyase YngG [K01640; EC 4.1.3.4]
* katA (GYO_1168): catalase [K03781; EC 1.11.1.6]
* katX (GYO_4264): catalase [K03781; EC 1.11.1.6]
* GYO_4310: catalase-related family [K03781; EC 1.11.1.6]
* sodC (GYO_2342): copper/zinc superoxide dismutase [K04565; EC 1.15.1.1]
* GYO_2335: putative superoxide dismutase [K04564; EC 1.15.1.1]
* GYO_2767: superoxide dismutase [K04564; EC 1.15.1.1]
